# Cardiolipin Biosynthesis CL(16:0/16:0/20:3(11Z,14Z,17Z)/18:4(6Z,9Z,12Z,15Z)) (SMP0301439)

Organism: Mus musculus
Category: Metabolite Pathway / Metabolic

## Reactions among these elements
1. Dihydroxyacetone phosphate + NADH => Glycerol 3-phosphate + NAD; enzyme: Glycerol-3-phosphate dehydrogenase [NAD(+)], cytoplasmic (Gpd1)

## Proteins
Glycerol-3-phosphate dehydrogenase [NAD(+)], cytoplasmic (Gpd1, P13707); Glycerol-3-phosphate dehydrogenase [NAD(+)], cytoplasmic (Gpd1, Q5DTS5); 1-Acyl-sn-glycerol-3-phosphate acyltransferase epsilon (Agpat5, Q9D1E8); 1-acyl-sn-glycerol-3-phosphate acyltransferase epsilon (Agpat5, Q8CGN6); Phosphatidate cytidylyltransferase 2 (Cds2, Q99L43); Phosphatidate cytidylyltransferase 2 (Cds2, Q6NSU1); CDP-diacylglycerol--glycerol-3-phosphate 3-phosphatidyltransferase, mitochondrial (Pgs1, Q8BHF7); CDP-diacylglycerol--glycerol-3-phosphate 3-phosphatidyltransferase, mitochondrial (Pgs1, Q8R4R7); Phosphatidylglycerophosphatase and protein-tyrosine phosphatase 1 (Ptpmt1, Q66GT5); Phosphatidylglycerophosphatase and protein-tyrosine phosphatase 1 (Ptpmt1, Q9D622); Glycerol-3-phosphate acyltransferase; Cardiolipin synthase

## Genes in the diagram
Gpam, Crls1

## Metabolites
CDP-DG(14:0/14:0); CDP-DG(16:0/14:0); Coenzyme A; Cytidine monophosphate; Cytidine triphosphate; Dihydroxyacetone phosphate; Glycerol 3-phosphate; Hydrogen Ion; LysoPA(16:0/0:0); NAD; NADH; Oleoyl-CoA; PA(16:0/14:0); PG(16:0/16:0); PGP(16:0/14:0); Phosphate; Pyrophosphate; Tetradecanoyl-CoA ; Water

## Summary
Cardiolipin (CL) is an important component of the inner mitochondrial membrane where it constitutes about 20% of the total lipid composition. It is essential for the optimal function of numerous enzymes that are involved in mitochondrial energy metabolism (Wikipedia). Cardiolipin biosynthesis occurs mainly in the mitochondria, but there also exists an alternative synthesis route for CDP-diacylglycerol that takes place in the endoplasmic reticulum. This second route may supplement this pathway. All membrane-localized enzymes are coloured dark green in the image. First, dihydroxyacetone phosphate (or glycerone phosphate) from glycolysis is used by the cytosolic enzyme glycerol-3-phosphate dehydrogenase [NAD(+)] to synthesize sn-glycerol 3-phosphate. Second, the mitochondrial outer membrane enzyme glycerol-3-phosphate acyltransferase esterifies an acyl-group to the sn-1 position of sn-glycerol 3-phosphate to form 1-acyl-sn-glycerol 3-phosphate (lysophosphatidic acid or LPA). Third, the enzyme 1-acyl-sn-glycerol-3-phosphate acyltransferase converts LPA into phosphatidic acid (PA or 1,2-diacyl-sn-glycerol 3-phosphate) by esterifying an acyl-group to the sn-2 position of the glycerol backbone. PA is then transferred to the inner mitochondrial membrane to continue cardiolipin synthesis. Fourth, magnesium-dependent phosphatidate cytidylyltransferase catalyzes the conversion of PA into CDP-diacylglycerol. Fifth, CDP-diacylglycerol--glycerol-3-phosphate 3-phosphatidyltransferase synthesizes phosphatidylglycerophosphate (PGP). Sixth, phosphatidylglycerophosphatase and protein-tyrosine phosphatase dephosphorylates PGP to form phosphatidylglycerol (PG). Last, cardiolipin synthase catalyzes the synthesis of cardiolipin by transferring a phosphatidyl group from a second CDP-diacylglycerol to PG. It requires a divalent metal cation cofactor.

## References
PMID 3027100, PMID 3755721, PMID 3015943, PMID 1721057, PMID 16682971, PMID 16141072